Nitrogen metabolism - Niallia sp. Kr1
KEGG pathway niak00910
Organism: Niallia sp. Kr1 (Prokaryotes > Bacteria > Bacilli > Niallia)
Derived from the reference map by orthology, which does not show that the pathway is active here.
Only part of this genome's gene assignments is listed here.
Class: Metabolism > Energy metabolism

Reactions:
- Ammonia => L-Glutamine. ATP + L-Glutamate + Ammonia <=> ADP + Orthophosphate + L-Glutamine (R00253, EC 6.3.1.2). Catalysed by glutamine synthetase: glnA (Q5760_14090), glnA (Q5760_14095).
- Hydroxylamine => Ammonia. Ammonia + NAD+ + H2O <=> Hydroxylamine + NADH + H+ (R00143, EC 1.7.99.1). Catalysed by hydroxylamine reductase: hcp (Q5760_17415).
